AGORA2 Streptococcus pneumoniae GA17545: genome-scale metabolic model of Streptococcus pneumoniae GA17545 (version 2.01)
AGORA2 reconstructs the metabolism of human-associated microbes: drafts from KBase/ModelSEED refined with the DEMETER pipeline (Heinken et al. 2023, PMID 36658342).

The model has 1093 reactions, 946 metabolites and 620 genes. Metabolites by compartment: cytosol 804, extracellular space 142.

Subsystems (reactions, genes):
- Exchange/demand reaction: 156, 108
- Transport, extracellular: 140, 116
- Glycerophospholipid metabolism: 123, 15
- Fatty acid synthesis: 92, 3
- Cell wall biosynthesis: 52, 19
- Nucleotide interconversion: 51, 22
- Glycolysis/gluconeogenesis: 30, 28
- Folate metabolism: 23, 17
- Valine, leucine, and isoleucine metabolism: 22, 12
- Pyrimidine synthesis: 22, 15
- Starch and sucrose metabolism: 19, 8
- Ubiquinone and other terpenoid-quinone biosynthesis: 18, 1
- Peptide metabolism: 18, 2
- Pentose phosphate pathway: 18, 18
- Methionine and cysteine metabolism: 17, 19
- Pyruvate metabolism: 15, 17
- Arginine and proline metabolism: 14, 10
- Aminosugar metabolism: 13, 17
- Vitamin B12 metabolism: 11, 1
- Purine synthesis: 11, 9
- Vitamin B2 metabolism: 11, 9
- Glycine, serine, alanine, and threonine metabolism: 11, 8
- Phenylalanine metabolism: 11, 12
- NAD metabolism: 11, 9
- Galactose metabolism: 10, 12
- CoA synthesis: 9, 9
- Terpenoid backbone biosynthesis: 9, 1
- Thiamine metabolism: 9, 12
- Lysine metabolism: 8, 7
- Alanine and aspartate metabolism: 8, 9
- Tryptophan metabolism: 8, 10
- Plant polysaccharide degradation: 8, 2
- Purine catabolism: 7, 6
- Heme synthesis: 7, 2
- Fructose and mannose metabolism: 7, 8
- Pentose and glucuronate interconversions: 6, 4
- Glutamate metabolism: 6, 5
- Pyrimidine catabolism: 6, 6
- Glutathione metabolism: 5, 3
- Drug metabolism: 5, 3
- Squalene and cholesterol synthesis: 5, 5
- Butanoate metabolism: 4, 6
- Nucleotide salvage pathway: 4, 4
- Reactions with no subsystem: 4, 4
- Urea cycle: 4, 2
- Vitamin B6 metabolism: 3, 4
- Tetrahydrobiopterin metabolism: 3, 2
- Cholesterol metabolism: 3, 2
- Hyaluronan metabolism: 3, 0
- Inositol phosphate metabolism: 3, 1
- Propanoate metabolism: 3, 4
- Tyrosine metabolism: 3, 4
- Fatty acid oxidation: 2, 3
- Citric acid cycle: 2, 0
- Nucleotide sugar metabolism: 2, 2
- Lipopolysaccharide biosynthesis: 2, 2
- tRNA Charging: 2, 1
- ROS detoxification: 2, 2
- Benzoate degradation: 1, 1
- Ascorbate and aldarate metabolism: 1, 1
- Biotin metabolism: 1, 3
- Miscellaneous: 1, 1
- Biosynthesis of siderophore group nonribosomal peptides: 1, 1
- Glyoxylate and dicarboxylate metabolism: 1, 1
- Oxidative phosphorylation: 1, 1
- Lipoate metabolism: 1, 1
- Others: 1, 2
- Sulfur metabolism: 1, 2
- Methane metabolism: 1, 0
- Unassigned: 1, 2